Glycolysis / Gluconeogenesis in Saccharomyces cerevisiae
Subsystem of Saccharomyces_cerevisiae_(baker's_yeast)_SEED_model (yw595/SEED), a genome-scale metabolic model of Saccharomyces cerevisiae. It holds 18 reactions and 12 genes.
The model file names no subsystems; reactions are grouped by the subsystem or pathway that their identifiers have in BiGG, VMH, KEGG or MetaCyc, so a group may be only a fragment of its pathway.

- ATP + Oxaloacetate + H+ → ADP + CO2 + Phosphoenolpyruvate in the cytosol. ATP:oxaloacetate carboxy-lyase (transphosphorylating) (EC 4.1.1.49), encoded by PCK1.
- ATP + Pyruvate ⇌ ADP + Phosphoenolpyruvate in the cytosol. ATP:pyruvate O2-phosphotransferase (EC 2.7.1.40), encoded by YAL038WorYOR347C.
- 2-Phospho-D-glycerate ⇌ H2O + Phosphoenolpyruvate in the cytosol. 2-Phospho-D-glycerate hydro-lyase (EC 4.2.1.11), encoded by YPL281CorYGR254WorYHR174WorYOR393WorYMR323W.
- NAD + Ethanol ⇌ NADH + H+ + Acetaldehyde in the cytosol. Ethanol:NAD+ oxidoreductase (EC 1.1.1.1), encoded by ADH3.
- NAD + Ethanol ⇌ NADH + H+ + Acetaldehyde in the cytosol. Ethanol:NAD+ oxidoreductase (EC 1.1.1.1), encoded by ADH3.
- H2O + NADP + Acetaldehyde ⇌ NADPH + Acetate + 2 H+ in the cytosol. Acetaldehyde:NADP+ oxidoreductase (EC 1.2.1.3), encoded by ALD4.
- ATP + CoA + Acetate + H+ ⇌ PPi + AMP + Acetyl-CoA in the cytosol. Acetate:CoA ligase (AMP-forming) (EC 6.2.1.1), encoded by ACS1.
- ATP + CoA + Acetate + H+ ⇌ PPi + AMP + Acetyl-CoA in the cytosol. Acetate:CoA ligase (AMP-forming) (EC 6.2.1.1), encoded by ACS1.
- ATP + CoA + Acetate + H+ ⇌ PPi + AMP + Acetyl-CoA in the cytosol. Acetate:CoA ligase (AMP-forming) (EC 6.2.1.1), encoded by ACS1.
- H2O + NADP + Acetaldehyde ⇌ NADPH + Acetate + 2 H+ in the cytosol. Acetaldehyde:NADP+ oxidoreductase (EC 1.2.1.3), encoded by ALD4.
- H2O + NAD + Acetaldehyde → NADH + Acetate + 2 H+ in the cytosol. Acetaldehyde:NAD+ oxidoreductase (EC 1.2.1.5), encoded by ALD4.
- Glyceraldehyde3-phosphate ⇌ Glycerone-phosphate in the cytosol. D-Glyceraldehyde-3-phosphate ketol-isomerase (EC 5.3.1.1), encoded by TPI1.
- 2-Phospho-D-glycerate ⇌ 3-Phosphoglycerate in the cytosol. 2-Phospho-D-glycerate 2,3-phosphomutase (EC 5.4.2.4), encoded by YKL152CorYDL021WorYOL056W.
- ATP + H+ + 3-Phosphoglycerate ⇌ ADP + 1,3-Bisphospho-D-glycerate in the cytosol. ATP:3-phospho-D-glycerate 1-phosphotransferase (EC 2.7.2.3), encoded by PGK1.
- NAD + Phosphate + Glyceraldehyde3-phosphate ⇌ NADH + 1,3-Bisphospho-D-glycerate in the cytosol. D-Glyceraldehyde-3-phosphate:NAD+ oxidoreductase(phosphorylating) (EC 1.2.1.13), encoded by YJL052WorYJR009CorYGR192C.
- Glucose-1-phosphate ⇌ D-glucose-6-phosphate in the cytosol. alpha-D-Glucose 1-phosphate 1,6-phosphomutase (EC 5.4.2.5), encoded by YKL127WorYMR105C.
- D-glucose-6-phosphate ⇌ beta-D-Glucose 6-phosphate in the cytosol. alpha-D-Glucose 6-phosphate ketol-isomerase (EC 5.1.3.15), encoded by PGI1.
- beta-D-Glucose 6-phosphate ⇌ D-fructose-6-phosphate in the cytosol. beta-D-Glucose 6-phosphate ketol-isomerase (EC 5.3.1.9), encoded by PGI1.